Pentose phosphate pathway in an organism or community that the file does not name
Subsystem of iNovo (GLBRC/iNovo), a genome-scale metabolic model of an organism or community that the file does not name. It holds 12 reactions and 12 genes.
The model file names no subsystems; reactions are grouped by the subsystem or pathway that their identifiers have in BiGG, VMH, KEGG or MetaCyc, so a group may be only a fragment of its pathway.

1. D-Ribose 1,5-phosphomutase
   alpha-D-Ribose 1-phosphate <-> D-Ribose 5-phosphate  (cytosol)
   Genes: Saro_1655

2. ATP:D-ribose-5-phosphate diphosphotransferase
   ATP + D-Ribose 5-phosphate <-> Adenosine 5'-monophosphate + -Phospho-alpha-D-ribose 1-diphosphate  (cytosol)
   Genes: Saro_0971 or Saro_3582

3. D-ribose-5-phosphate aldose-ketose-isomerase
   D-Ribose 5-phosphate <-> D-Ribulose 5-phosphate  (cytosol)
   Genes: Saro_2239

4. D-Ribulose-5-phosphate 3-epimerase
   D-Ribulose 5-phosphate <-> D-Xylulose 5-phosphate  (cytosol)
   Genes: Saro_0104

5. sedoheptulose-7-phosphate:D-glyceraldehyde-3-phosphate glycolaldehyde transferase
   Sedoheptulose 7-phosphate + D-Glyceraldehyde 3-phosphate <-> D-Ribose 5-phosphate + D-Xylulose 5-phosphate  (cytosol)
   Genes: Saro_1968

6. beta D-Fructose 6-phosphate:D-glyceraldehyde-3-phosphate glycolaldehyde transferase
   beta-D-Fructose 6-phosphate + D-Glyceraldehyde 3-phosphate <-> D-Erythrose 4-phosphate + D-Xylulose 5-phosphate  (cytosol)
   Genes: Saro_1968

7. sedoheptulose-7-phosphate:D-glyceraldehyde-3-phosphate glyceronetransferase
   Sedoheptulose 7-phosphate + D-Glyceraldehyde 3-phosphate <-> D-Erythrose 4-phosphate + beta-D-Fructose 6-phosphate  (cytosol)
   Genes: Saro_1968

8. ATP:2-dehydro-3-deoxy-D-gluconate 6-phosphotransferase
   ATP + 2-Dehydro-3-deoxy-D-gluconate -> ADP + 2-Dehydro-3-deoxy-6-phospho-D-gluconate  (cytosol)
   Genes: Saro_3516 or Saro_3673

9. D-glyceraldehyde-3-phosphate-lyase (pyruvate-forming)
   2-Dehydro-3-deoxy-6-phospho-D-gluconate <-> D-Glyceraldehyde 3-phosphate + Pyruvate  (cytosol)
   Genes: Saro_2568

10. beta-D-glucose-6-phosphate:NADP+ 1-oxoreductase
   beta-D-Glucose 6-phosphate + NADP+ -> D-Glucono-1,5-lactone 6-phosphate + NADPH + H+  (cytosol)
   Genes: Saro_1893

11. 6-Phospho-D-glucono-1,5-lactone lactonohydrolase
   D-Glucono-1,5-lactone 6-phosphate + H2O -> 6-Phospho-D-gluconate  (cytosol)
   Genes: Saro_1894

12. 6-Phospho-D-gluconate hydro-lyase(2-dehydro-3-deoxy-6-phospho-D-gluconate-forming)
   6-Phospho-D-gluconate -> 2-Dehydro-3-deoxy-6-phospho-D-gluconate + H2O  (cytosol)
   Genes: Saro_1895

Genes: Saro_0971, Saro_3582, Saro_2239, Saro_1655, Saro_0104, Saro_3516, Saro_3673, Saro_1968, Saro_1894, Saro_1895, Saro_1893, Saro_2568